AGORA2 Streptococcus pneumoniae GA44194: Tyrosine metabolism
Organism: Streptococcus pneumoniae GA44194
3 reactions and 4 genes.

1. prephenate dehydrogenase, EC 1.3.1.12
   NAD+ + Prephenate → 3-(4-hydroxyphenyl)pyruvate + CO2 + NADH  (cytosol)
   Genes: 760821.3.1333_15.peg

2. Tyrosine Transaminase, EC 2.6.1.1, 2.6.1.5, 2.6.1.57, 2.6.1.9
   2-Oxoglutarate + L-tyrosine ⇌ 3-(4-hydroxyphenyl)pyruvate + L-glutamate  (cytosol)
   Genes: 760821.3.1489_21.peg or 760821.3.24_18.peg

3. PrephenateNADP+ oxidoreductase(decarboxylating), EC 1.3.1.13
   NADP+ + Prephenate → 3-(4-hydroxyphenyl)pyruvate + CO2 + NADPH  (cytosol)
   Genes: SPAR80_RS09795